Metabolic pathways - Blastochloris tepida (part 3 of 7)
KEGG pathway blag01100
Organism: Blastochloris tepida (Prokaryotes > Bacteria > Alphaproteobacteria > Blastochloris)
Genes are placed on KEGG's reference pathway by orthology. The organism may not use every step.

Serine biosynthesis, glycerate-3P => serine (module M00020, complete in this genome):
3) O-Phospho-L-serine <=> L-Serine. O-Phospho-L-serine + H2O <=> L-Serine + Orthophosphate (R00582, EC 3.1.3.3). Catalysed by phosphoserine phosphatase: serB (BLTE_00710).

C10-C20 isoprenoid biosynthesis, bacteria (module M00364, complete in this genome):
1) Dimethylallyl diphosphate + Isopentenyl diphosphate <=> Geranyl diphosphate. Dimethylallyl diphosphate + Isopentenyl diphosphate <=> Diphosphate + Geranyl diphosphate (R01658, EC 2.5.1.1). Catalysed by farnesyl diphosphate synthase: ispA (BLTE_34710); geranylgeranyl diphosphate synthase, type II: BLTE_02330.
2) Geranyl diphosphate + Isopentenyl diphosphate <=> trans,trans-Farnesyl diphosphate. Geranyl diphosphate + Isopentenyl diphosphate <=> Diphosphate + trans,trans-Farnesyl diphosphate (R02003, EC 2.5.1.10). Catalysed by farnesyl diphosphate synthase: ispA; geranylgeranyl diphosphate synthase, type II: BLTE_02330.
3) trans,trans-Farnesyl diphosphate + Isopentenyl diphosphate <=> Geranylgeranyl diphosphate. trans,trans-Farnesyl diphosphate + Isopentenyl diphosphate <=> Diphosphate + Geranylgeranyl diphosphate (R02061, EC 2.5.1.29). Catalysed by geranylgeranyl diphosphate synthase, type II: BLTE_02330.

Proline biosynthesis, glutamate => proline (module M00015, complete in this genome):
1) L-Glutamate <=> L-Glutamyl 5-phosphate. ATP + L-Glutamate <=> ADP + L-Glutamyl 5-phosphate (R00239, EC 2.7.2.11). Catalysed by glutamate 5-kinase: proB (BLTE_33730).
2) L-Glutamyl 5-phosphate <=> L-Glutamate 5-semialdehyde. L-Glutamate 5-semialdehyde + Orthophosphate + NADP+ <=> L-Glutamyl 5-phosphate + NADPH + H+ (R03313, EC 1.2.1.41). Catalysed by glutamate-5-semialdehyde dehydrogenase: proA (BLTE_32820).
3) L-Glutamate 5-semialdehyde <=> (S)-1-Pyrroline-5-carboxylate. L-Glutamate 5-semialdehyde <=> (S)-1-Pyrroline-5-carboxylate + H2O (R03314). Non-enzymatic.
4) (S)-1-Pyrroline-5-carboxylate <=> L-Proline. L-Proline + NADP+ <=> (S)-1-Pyrroline-5-carboxylate + NADPH + H+ (R01251, EC 1.5.1.2). Catalysed by pyrroline-5-carboxylate reductase: proC (BLTE_03860).

Propanoyl-CoA metabolism, propanoyl-CoA => succinyl-CoA (module M00741, complete in this genome):
1) Propanoyl-CoA <=> (S)-Methylmalonyl-CoA. ATP + Propanoyl-CoA + HCO3- <=> ADP + Orthophosphate + (S)-Methylmalonyl-CoA (R01859, EC 6.4.1.3). Catalysed by propionyl-CoA carboxylase alpha subunit: pccA (BLTE_17150); propionyl-CoA carboxylase beta subunit: BLTE_17190.
2) (S)-Methylmalonyl-CoA <=> (R)-Methylmalonyl-CoA. (R)-Methylmalonyl-CoA <=> (S)-Methylmalonyl-CoA (R02765, EC 5.1.99.1). Catalysed by methylmalonyl-CoA/ethylmalonyl-CoA epimerase: BLTE_09280.
3) (R)-Methylmalonyl-CoA <=> Succinyl-CoA (R00833, EC 5.4.99.2). Catalysed by methylmalonyl-CoA mutase: mutA_1 (BLTE_29370), mutA_2 (BLTE_31140).

Phosphatidylcholine (PC) biosynthesis, PE => PC (module M00091, complete in this genome):
1) Phosphatidylethanolamine <=> Phosphatidyl-N-methylethanolamine. S-Adenosyl-L-methionine + Phosphatidylethanolamine <=> S-Adenosyl-L-homocysteine + Phosphatidyl-N-methylethanolamine (R02056, EC 2.1.1.17). Catalysed by phosphatidylethanolamine/phosphatidyl-N-methylethanolamine N-methyltransferase: BLTE_22640, pmtA (BLTE_29140).
2) Phosphatidyl-N-methylethanolamine <=> Phosphatidyl-N-dimethylethanolamine. S-Adenosyl-L-methionine + Phosphatidyl-N-methylethanolamine <=> S-Adenosyl-L-homocysteine + Phosphatidyl-N-dimethylethanolamine (R03424, EC 2.1.1.71). Catalysed by phosphatidylethanolamine/phosphatidyl-N-methylethanolamine N-methyltransferase: BLTE_22640, pmtA.
3) Phosphatidyl-N-dimethylethanolamine <=> Phosphatidylcholine. S-Adenosyl-L-methionine + Phosphatidyl-N-dimethylethanolamine <=> S-Adenosyl-L-homocysteine + Phosphatidylcholine (R01320, EC 2.1.1.71). Catalysed by phosphatidylethanolamine/phosphatidyl-N-methylethanolamine N-methyltransferase: BLTE_22640, pmtA.

Phosphatidylethanolamine (PE) biosynthesis, PA => PS => PE (module M00093, complete in this genome):
1) Phosphatidate <=> CDP-diacylglycerol. CTP + Phosphatidate <=> Diphosphate + CDP-diacylglycerol (R01799, EC 2.7.7.41). Catalysed by phosphatidate cytidylyltransferase: BLTE_09380.
2) CDP-diacylglycerol <=> Phosphatidylserine. CDP-diacylglycerol + L-Serine <=> CMP + Phosphatidylserine (R01800, EC 2.7.8.8). Catalysed by CDP-diacylglycerol---serine O-phosphatidyltransferase: pssA (BLTE_20040).
3) Phosphatidylserine <=> Phosphatidylethanolamine. Phosphatidylserine <=> Phosphatidylethanolamine + CO2 (R02055, EC 4.1.1.65). Catalysed by phosphatidylserine decarboxylase: psd (BLTE_20070).

Arginine biosynthesis, ornithine => arginine (module M00844, complete in this genome):
1) Carbamoyl phosphate + L-Ornithine <=> L-Citrulline. Carbamoyl phosphate + L-Ornithine <=> Orthophosphate + L-Citrulline (R01398, EC 2.1.3.3). Catalysed by ornithine carbamoyltransferase: argF (BLTE_29450).
2) L-Citrulline + L-Aspartate <=> N-(L-Arginino)succinate. ATP + L-Citrulline + L-Aspartate <=> AMP + Diphosphate + N-(L-Arginino)succinate (R01954, EC 6.3.4.5). Catalysed by argininosuccinate synthase: argG (BLTE_34170).
3) N-(L-Arginino)succinate <=> L-Arginine + Fumarate. N-(L-Arginino)succinate <=> Fumarate + L-Arginine (R01086, EC 4.3.2.1). Catalysed by argininosuccinate lyase: argH (BLTE_34600).

GDP-Man biosynthesis, Fru-6P => GDP-Man (module M01000, complete in this genome):
1) D-Fructose 6-phosphate <=> D-Mannose 6-phosphate. D-Mannose 6-phosphate <=> D-Fructose 6-phosphate (R00772, EC 5.3.1.8). Catalysed by mannose-1-phosphate guanylyltransferase / mannose-6-phosphate isomerase: manC_1 (BLTE_18290), manC_2 (BLTE_22730).
2) D-Mannose 6-phosphate <=> D-Mannose 1-phosphate (R01818, EC 5.4.2.8). Catalysed by phosphomannomutase / phosphoglucomutase: BLTE_35200.
3) D-Mannose 1-phosphate <=> GDP-mannose. GTP + D-Mannose 1-phosphate <=> Diphosphate + GDP-mannose (R00885, EC 2.7.7.13). Catalysed by mannose-1-phosphate guanylyltransferase / mannose-6-phosphate isomerase: manC_1, manC_2.

GDP-D-Rha biosynthesis, GDP-Man => GDP-D-Rha (module M01018, complete in this genome):
1) GDP-mannose <=> GDP-4-dehydro-6-deoxy-D-mannose. GDP-mannose <=> GDP-4-dehydro-6-deoxy-D-mannose + H2O (R00888, EC 4.2.1.47). Catalysed by GDPmannose 4,6-dehydratase: gmd_1 (BLTE_18260), gmd_2 (BLTE_25510).
2) GDP-4-dehydro-6-deoxy-D-mannose <=> GDP-6-deoxy-D-mannose. GDP-6-deoxy-D-mannose + NAD+ <=> GDP-4-dehydro-6-deoxy-D-mannose + NADH + H+ (R03397, EC 1.1.1.281). Catalysed by GDP-4-dehydro-6-deoxy-D-mannose reductase: rmd (BLTE_16230). Alternatively: GDP-6-deoxy-D-mannose + NADP+ <=> GDP-4-dehydro-6-deoxy-D-mannose + NADPH + H+ (R03399, EC 1.1.1.281). Catalysed by GDP-4-dehydro-6-deoxy-D-mannose reductase: rmd.

Cysteine biosynthesis, serine => cysteine (module M00021, complete in this genome):
1) L-Serine <=> O-Acetyl-L-serine. L-Serine + Acetyl-CoA <=> O-Acetyl-L-serine + CoA (R00586, EC 2.3.1.30). Catalysed by serine O-acetyltransferase: cysE_1 (BLTE_08630), cysE_2 (BLTE_13680).
2) O-Acetyl-L-serine + Hydrogen sulfide <=> L-Cysteine. O-Acetyl-L-serine + Hydrogen sulfide <=> L-Cysteine + Acetate (R00897, EC 2.5.1.47). Catalysed by cysteine synthase: cysK2 (BLTE_08620), cysK (BLTE_31820).

Glutathione biosynthesis, glutamate => glutathione (module M00118, complete in this genome):
1) L-Glutamate <=> gamma-L-Glutamyl-L-cysteine. ATP + L-Glutamate + L-Cysteine <=> ADP + Orthophosphate + gamma-L-Glutamyl-L-cysteine (R00894, EC 6.3.2.2). Catalysed by glutamate---cysteine ligase: gshA (BLTE_25310).
2) gamma-L-Glutamyl-L-cysteine <=> Glutathione. ATP + gamma-L-Glutamyl-L-cysteine + Glycine <=> ADP + Orthophosphate + Glutathione (R00497, EC 6.3.2.3). Catalysed by glutathione synthase: gshB (BLTE_32140).

Phosphate acetyltransferase-acetate kinase pathway, acetyl-CoA => acetate (module M00579, complete in this genome):
1) Acetyl-CoA <=> Acetyl phosphate. Acetyl-CoA + Orthophosphate <=> CoA + Acetyl phosphate (R00230, EC 2.3.1.8). Catalysed by phosphate acetyltransferase: pta (BLTE_25700).
2) Acetyl phosphate <=> Acetate. ATP + Acetate <=> ADP + Acetyl phosphate (R00315, EC 2.7.2.1). Catalysed by acetate kinase: ackA_1 (BLTE_17250), ackA_2 (BLTE_25690).

CAM (Crassulacean acid metabolism), light (module M00169, complete in this genome):
1) (S)-Malate <=> Pyruvate + CO2. (S)-Malate + NADP+ <=> Pyruvate + CO2 + NADPH + H+ (R00216, EC 1.1.1.40). Catalysed by malate dehydrogenase (oxaloacetate-decarboxylating)(NADP+): BLTE_31780.
2) Pyruvate <=> Phosphoenolpyruvate. ATP + Pyruvate + Orthophosphate <=> AMP + Phosphoenolpyruvate + Diphosphate (R00206, EC 2.7.9.1). Catalysed by pyruvate, orthophosphate dikinase: ppdK (BLTE_24620).

UDP-GlcA/GalA biosynthesis, UDP-Glc => UDP-GlcA => UDP-GalA (module M00999, complete in this genome):
1) UDP-glucose <=> UDP-glucuronate. UDP-glucose + H2O + 2 NAD+ <=> UDP-glucuronate + 2 NADH + 2 H+ (R00286, EC 1.1.1.22). Catalysed by UDPglucose 6-dehydrogenase: ugdH (BLTE_35140).
2) UDP-glucuronate <=> UDP-D-galacturonate (R01385, EC 5.1.3.6). Catalysed by UDP-glucuronate 4-epimerase: uge (BLTE_27300).

Ethylmalonyl pathway (module M00373, partly present):
1) Acetyl-CoA <=> Acetoacetyl-CoA. 2 Acetyl-CoA <=> CoA + Acetoacetyl-CoA (R00238, EC 2.3.1.9). Catalysed by acetyl-CoA C-acetyltransferase: BLTE_16400, BLTE_19480, BLTE_26980, atoB (BLTE_34340).
2) Acetoacetyl-CoA <=> (R)-3-Hydroxybutanoyl-CoA. (R)-3-Hydroxybutanoyl-CoA + NADP+ <=> Acetoacetyl-CoA + NADPH + H+ (R01977, EC 1.1.1.36). Catalysed by acetoacetyl-CoA reductase: phbB (BLTE_34350).
3) (R)-3-Hydroxybutanoyl-CoA <=> Crotonoyl-CoA. (R)-3-Hydroxybutanoyl-CoA <=> Crotonoyl-CoA + H2O (R03027, EC 4.2.1.55). Catalysed by 3-hydroxybutyryl-CoA dehydratase: BLTE_01590.
4) Crotonoyl-CoA <=> (2S)-Ethylmalonyl-CoA. (2S)-Ethylmalonyl-CoA + NADP+ <=> Crotonoyl-CoA + CO2 + NADPH + H+ (R09291, EC 1.3.1.85). Catalysed by crotonyl-CoA carboxylase/reductase: BLTE_34310.
5) (2S)-Ethylmalonyl-CoA <=> (2R)-Ethylmalonyl-CoA (R09979, EC 5.1.99.1). Catalysed by methylmalonyl-CoA/ethylmalonyl-CoA epimerase: BLTE_09280.
6) (2R)-Ethylmalonyl-CoA <=> (2S)-Methylsuccinyl-CoA (R09292, EC 5.4.99.63). Catalysed by ethylmalonyl-CoA mutase: BLTE_34290.
7) (2S)-Methylsuccinyl-CoA <=> 2-Methylfumaryl-CoA. (2S)-Methylsuccinyl-CoA + Electron-transferring flavoprotein <=> 2-Methylfumaryl-CoA + Reduced electron-transferring flavoprotein (R09293, EC 1.3.8.12). Catalysed by (2S)-methylsuccinyl-CoA dehydrogenase: BLTE_34660.
8) 2-Methylfumaryl-CoA <=> L-erythro-3-Methylmalyl-CoA. L-erythro-3-Methylmalyl-CoA <=> 2-Methylfumaryl-CoA + H2O (R05076, EC 4.2.1.148). Catalysed by 2-methylfumaryl-CoA hydratase: BLTE_30930.
9) L-erythro-3-Methylmalyl-CoA <=> Propanoyl-CoA + Glyoxylate. Propanoyl-CoA + Glyoxylate <=> L-erythro-3-Methylmalyl-CoA (R00934, EC 4.1.3.24). Catalysed by malyl-CoA/(S)-citramalyl-CoA lyase: mclA (BLTE_09690).
10) Glyoxylate <=> L-Malyl-CoA. L-Malyl-CoA <=> Acetyl-CoA + Glyoxylate (R00473, EC 4.1.3.24). Catalysed by malyl-CoA/(S)-citramalyl-CoA lyase: mclA.
11) L-Malyl-CoA <=> (S)-Malate. Reaction R10612. No gene is listed for this step.
12) From the product of step 9: Propanoyl-CoA <=> (S)-Methylmalonyl-CoA. Reaction R01859 (pccA, BLTE_17190), as in step 1 of module M00741.
13) (S)-Methylmalonyl-CoA <=> (R)-Methylmalonyl-CoA. Reaction R02765 (BLTE_09280), as in step 2 of module M00741.
14) (R)-Methylmalonyl-CoA <=> Succinyl-CoA. Reaction R00833 (mutA_1, mutA_2), as in step 3 of module M00741.

3-Hydroxypropionate bi-cycle (module M00376, partly present):
1) Acetyl-CoA <=> Malonyl-CoA. Reaction R00742 (accC, accA, accD, accB_1), as in step 1 of module M00082.
2) Malonyl-CoA <=> 3-Oxopropanoate. Reaction R00740. No gene is listed for this step.
3) 3-Oxopropanoate <=> 3-Hydroxypropanoate. 3-Hydroxypropanoate + NADP+ <=> 3-Oxopropanoate + NADPH + H+ (R09289, EC 1.1.1.-). Catalysed by 3-hydroxy acid dehydrogenase / malonic semialdehyde reductase: BLTE_01980.
4) 3-Hydroxypropanoate <=> 3-Hydroxypropionyl-CoA. Reaction R09286. No gene is listed for this step.
5) 3-Hydroxypropionyl-CoA <=> Propenoyl-CoA. 3-Hydroxypropionyl-CoA <=> Propenoyl-CoA + H2O (R03045, EC 4.2.1.17). Catalysed by enoyl-CoA hydratase: BLTE_29300.
6) Propenoyl-CoA <=> Propanoyl-CoA. Propanoyl-CoA + NADP+ <=> Propenoyl-CoA + NADPH + H+ (R00919, EC 1.3.1.-). Catalysed by acrylyl-CoA reductase (NADPH): BLTE_01380.
7) Propanoyl-CoA <=> (S)-Methylmalonyl-CoA. Reaction R01859 (pccA, BLTE_17190), as in step 1 of module M00741.
8) (S)-Methylmalonyl-CoA <=> (R)-Methylmalonyl-CoA. Reaction R02765 (BLTE_09280), as in step 2 of module M00741.
9) (R)-Methylmalonyl-CoA <=> Succinyl-CoA. Reaction R00833 (mutA_1, mutA_2), as in step 3 of module M00741.
10) Succinyl-CoA <=> Succinate. Reaction R00406. No gene is listed for this step.
11) Succinate <=> Fumarate. Reaction R02164 (sdhA, sdhB, sdhC, BLTE_30960, frdA, BLTE_25000, BLTE_24990, BLTE_24980), as in step 8 of module M00009.
12) Fumarate <=> (S)-Malate. Reaction R01082 (fumC), as in step 9 of module M00009.
13) (S)-Malate <=> L-Malyl-CoA. Reaction R00406. No gene is listed for this step.
14) L-Malyl-CoA <=> Acetyl-CoA + Glyoxylate. Reaction R00473 (mclA), as in step 10 of module M00373.
15) From the product of step 6: Propanoyl-CoA <=> L-erythro-3-Methylmalyl-CoA. Reaction R00934 (mclA), as in step 9 of module M00373.
16) L-erythro-3-Methylmalyl-CoA <=> 2-Methylfumaryl-CoA. Reaction R05076 (BLTE_30930), as in step 8 of module M00373.
17) 2-Methylfumaryl-CoA <=> 3-Methylfumaryl-CoA. Reaction R09283. No gene is listed for this step.
18) 3-Methylfumaryl-CoA <=> (3S)-Citramalyl-CoA. Reaction R09282. No gene is listed for this step.
19) (3S)-Citramalyl-CoA <=> Acetyl-CoA + Pyruvate (R00237, EC 4.1.3.25). Catalysed by malyl-CoA/(S)-citramalyl-CoA lyase: mclA.

Reductive citrate cycle (Arnon-Buchanan cycle) (module M00173, partly present):
1) Acetyl-CoA <=> Pyruvate. Reaction R01196 (BLTE_03270, BLTE_14960, korB, BLTE_14950, BLTE_11770), as in the alternative to steps 1-3 of module M00307. Alternatively: Reaction R10866 (BLTE_11770), as in the alternative to steps 1-3 of module M00307.
2) Pyruvate <=> Phosphoenolpyruvate. Reaction R00206 (ppdK), as in step 2 of module M00169.
3) Phosphoenolpyruvate <=> Oxaloacetate. Orthophosphate + Oxaloacetate <=> H2O + Phosphoenolpyruvate + CO2 (R00345, EC 4.1.1.31). Catalysed by phosphoenolpyruvate carboxylase: BLTE_08760.
Alternative to steps 2-3: Pyruvate <=> Oxaloacetate. ATP + Pyruvate + HCO3- <=> ADP + Orthophosphate + Oxaloacetate (R00344, EC 6.4.1.1). Catalysed by pyruvate carboxylase: pyc (BLTE_14300).
4) Oxaloacetate <=> (S)-Malate. Reaction R00342 (mdh), as in step 10 of module M00009.
5) (S)-Malate <=> Fumarate. Reaction R01082 (fumC), as in step 9 of module M00009.
6) Fumarate <=> Succinate. Reaction R02164 (sdhA, sdhB, sdhC, BLTE_30960, frdA, BLTE_25000, BLTE_24990, BLTE_24980), as in step 8 of module M00009.
7) Succinate <=> Succinyl-CoA. Reaction R00405 (sucD, sucC), as in step 7 of module M00009.
8) Succinyl-CoA <=> 2-Oxoglutarate. Reaction R01197 (BLTE_03270, BLTE_14960, korB, BLTE_14950, BLTE_14970, korC, BLTE_14940), as in the alternative to steps 4-5 of module M00009.
9) 2-Oxoglutarate <=> Isocitrate. Reaction R00267 (icd), as in step 3 of module M00009.
10) Isocitrate <=> cis-Aconitate. Reaction R01900 (acnB, acnA), as in step 2 of module M00009.
11) cis-Aconitate <=> Citrate. Reaction R01325 (acnB, acnA), as in step 2 of module M00009.
12) Citrate <=> (3S)-Citryl-CoA. Reaction R01322. No gene is listed for this step.
13) (3S)-Citryl-CoA <=> Oxaloacetate + Acetyl-CoA. Reaction R00354. No gene is listed for this step.

Tetrahydrofolate biosynthesis, GTP => THF (module M00126, partly present):
1) GTP <=> Formamidopyrimidine nucleoside triphosphate. GTP + H2O <=> Formamidopyrimidine nucleoside triphosphate (R00428, EC 3.5.4.16). Catalysed by GTP cyclohydrolase IA: folE (BLTE_18140).
2) Formamidopyrimidine nucleoside triphosphate <=> 2,5-Diaminopyrimidine nucleoside triphosphate. Formamidopyrimidine nucleoside triphosphate + H2O <=> 2,5-Diaminopyrimidine nucleoside triphosphate + Formate (R05046, EC 3.5.4.16). Catalysed by GTP cyclohydrolase IA: folE.
3) 2,5-Diaminopyrimidine nucleoside triphosphate <=> 2,5-Diamino-6-(5'-triphosphoryl-3',4'-trihydroxy-2'-oxopentyl)-amino-4-oxopyrimidine (R05048, EC 3.5.4.16). Catalysed by GTP cyclohydrolase IA: folE.
4) 2,5-Diamino-6-(5'-triphosphoryl-3',4'-trihydroxy-2'-oxopentyl)-amino-4-oxopyrimidine <=> 7,8-Dihydroneopterin 3'-triphosphate. 7,8-Dihydroneopterin 3'-triphosphate + H2O <=> 2,5-Diamino-6-(5'-triphosphoryl-3',4'-trihydroxy-2'-oxopentyl)-amino-4-oxopyrimidine (R04639, EC 3.5.4.16). Catalysed by GTP cyclohydrolase IA: folE.
5) 7,8-Dihydroneopterin 3'-triphosphate <=> Dihydroneopterin phosphate. Reaction R04638. No gene is listed for this step.
6) Dihydroneopterin phosphate <=> 7,8-Dihydroneopterin. Reaction R04621. No gene is listed for this step.
7) 7,8-Dihydroneopterin <=> 6-(Hydroxymethyl)-7,8-dihydropterin. 7,8-Dihydroneopterin <=> Glycolaldehyde + 6-(Hydroxymethyl)-7,8-dihydropterin (R03504, EC 4.1.2.25). Catalysed by 7,8-dihydroneopterin aldolase/epimerase/oxygenase: BLTE_28710.
8) 6-(Hydroxymethyl)-7,8-dihydropterin <=> 6-Hydroxymethyl-7,8-dihydropterin diphosphate. ATP + 6-(Hydroxymethyl)-7,8-dihydropterin <=> AMP + 6-Hydroxymethyl-7,8-dihydropterin diphosphate (R03503, EC 2.7.6.3). Catalysed by 2-amino-4-hydroxy-6-hydroxymethyldihydropteridine diphosphokinase: folK (BLTE_28700).
9) From the product of step 7: 6-(Hydroxymethyl)-7,8-dihydropterin <=> Dihydropteroate. 6-(Hydroxymethyl)-7,8-dihydropterin + 4-Aminobenzoate <=> Dihydropteroate + H2O (R03066, EC 2.5.1.15). Catalysed by dihydropteroate synthase: BLTE_28720.
10) From the product of step 8: 6-Hydroxymethyl-7,8-dihydropterin diphosphate <=> Dihydropteroate. 6-Hydroxymethyl-7,8-dihydropterin diphosphate + 4-Aminobenzoate <=> Diphosphate + Dihydropteroate (R03067, EC 2.5.1.15). Catalysed by dihydropteroate synthase: BLTE_28720.
11) Dihydropteroate <=> Dihydrofolate. ATP + Dihydropteroate + L-Glutamate <=> ADP + Orthophosphate + Dihydrofolate (R02237, EC 6.3.2.12, 6.3.2.17). Catalysed by dihydrofolate synthase / folylpolyglutamate synthase: folC (BLTE_30030).
12) Dihydrofolate <=> Tetrahydrofolate. Tetrahydrofolate + NAD+ <=> Dihydrofolate + NADH + H+ (R00936, EC 1.5.1.3). Catalysed by dihydrofolate reductase: folA (BLTE_00600). Alternatively: Tetrahydrofolate + NADP+ <=> Dihydrofolate + NADPH + H+ (R00939, EC 1.5.1.3). Catalysed by dihydrofolate reductase: folA.

Cobalamin biosynthesis, aerobic, uroporphyrinogen III => precorrin 2 => cobyrinate a,c-diamide (module M00925, partly present):
1) Uroporphyrinogen III <=> Precorrin 2. 2 S-Adenosyl-L-methionine + Uroporphyrinogen III <=> 2 S-Adenosyl-L-homocysteine + Precorrin 2 (R03194, EC 2.1.1.107). Catalysed by uroporphyrin-III C-methyltransferase / precorrin-2 dehydrogenase / sirohydrochlorin ferrochelatase: BLTE_21400, cysG (BLTE_30700); uroporphyrin-III C-methyltransferase: cobA (BLTE_14770).
2) Precorrin 2 <=> Precorrin 3A. S-Adenosyl-L-methionine + Precorrin 2 <=> S-Adenosyl-L-homocysteine + Precorrin 3A + H+ (R03948, EC 2.1.1.130). Catalysed by precorrin-2/cobalt-factor-2 C20-methyltransferase: cobI (BLTE_12870).
3) Precorrin 3A <=> Precorrin 3B. Reaction R05217. No gene is listed for this step.
4) Precorrin 3B <=> Precorrin 4. S-Adenosyl-L-methionine + Precorrin 3B <=> S-Adenosyl-L-homocysteine + Precorrin 4 (R05180, EC 2.1.1.131). Catalysed by precorrin-3B C17-methyltransferase / cobalt-factor III methyltransferase: cobJ (BLTE_12880).
5) Precorrin 4 <=> Precorrin 5. S-Adenosyl-L-methionine + Precorrin 4 <=> S-Adenosyl-L-homocysteine + Precorrin 5 (R05181, EC 2.1.1.133). Catalysed by precorrin-4/cobalt-precorrin-4 C11-methyltransferase: cobM (BLTE_14790).
6) Precorrin 5 <=> Precorrin 6X. Precorrin 6X + Acetate + S-Adenosyl-L-homocysteine <=> Precorrin 5 + S-Adenosyl-L-methionine + H2O (R05219, EC 2.1.1.152). Catalysed by precorrin-6A synthase: BLTE_23750.
7) Precorrin 6X <=> Precorrin 6Y. Precorrin 6Y + NADP+ <=> Precorrin 6X + NADPH + H+ (R05150, EC 1.3.1.54). Catalysed by precorrin-6A/cobalt-precorrin-6A reductase: cobK (BLTE_15790).
8) Precorrin 6Y <=> Precorrin 8X. 2 S-Adenosyl-L-methionine + Precorrin 6Y <=> 2 S-Adenosyl-L-homocysteine + Precorrin 8X + CO2 (R05149, EC 2.1.1.132). Catalysed by precorrin-6B C5,15-methyltransferase / cobalt-precorrin-6B C5,C15-methyltransferase: cobL (BLTE_15780).
9) Precorrin 8X <=> Hydrogenobyrinate (R05177, EC 5.4.99.61). Catalysed by precorrin-8X/cobalt-precorrin-8 methylmutase: cobH (BLTE_12860).
10) Hydrogenobyrinate <=> Hydrogenobyrinate a,c diamide. Hydrogenobyrinate + 2 L-Glutamine + 2 ATP + 2 H2O <=> Hydrogenobyrinate a,c diamide + 2 Orthophosphate + 2 L-Glutamate + 2 ADP (R05224, EC 6.3.5.9). Catalysed by cobyrinic acid a,c-diamide synthase: cobB_1 (BLTE_14780), cbiA (BLTE_30720).
11) Hydrogenobyrinate a,c diamide <=> Cob(II)yrinate a,c diamide. Hydrogenobyrinate a,c diamide + Cobalt ion + ATP + H2O <=> Cob(II)yrinate a,c diamide + Orthophosphate + ADP + H+ (R05227, EC 6.6.1.2). Catalysed by cobaltochelatase CobN: cobN (BLTE_06950); cobaltochelatase CobS: BLTE_13450, cobS_2 (BLTE_33640); cobaltochelatase CobT: cobT_2 (BLTE_33650).

Cobalamin biosynthesis, anaerobic, uroporphyrinogen III => sirohydrochlorin => cobyrinate a,c-diamide (module M00924, partly present):
1) Uroporphyrinogen III <=> Precorrin 2. Reaction R03194 (BLTE_21400, cysG, cobA), as in step 1 of module M00925.
2) Precorrin 2 <=> Sirohydrochlorin. Precorrin 2 + NAD+ <=> Sirohydrochlorin + NADH + H+ (R03947, EC 1.3.1.76). Catalysed by uroporphyrin-III C-methyltransferase / precorrin-2 dehydrogenase / sirohydrochlorin ferrochelatase: BLTE_21400, cysG.
3) Sirohydrochlorin <=> Cobalt-sirohydrochlorin. Reaction R05807. No gene is listed for this step.
4) Cobalt-sirohydrochlorin <=> Cobalt-factor III. Cobalt-sirohydrochlorin + S-Adenosyl-L-methionine <=> Cobalt-factor III + S-Adenosyl-L-homocysteine (R05808, EC 2.1.1.151). Catalysed by precorrin-2/cobalt-factor-2 C20-methyltransferase: cobI.
5) Cobalt-factor III <=> Cobalt-precorrin 4. S-Adenosyl-L-methionine + Cobalt-factor III + Reduced acceptor <=> S-Adenosyl-L-homocysteine + Cobalt-precorrin 4 + Acceptor (R11580, EC 2.1.1.272). Catalysed by precorrin-3B C17-methyltransferase / cobalt-factor III methyltransferase: cobJ.
6) Cobalt-precorrin 4 <=> Cobalt-precorrin 5A. Cobalt-precorrin 4 + S-Adenosyl-L-methionine <=> Cobalt-precorrin 5A + S-Adenosyl-L-homocysteine (R05810, EC 2.1.1.271). Catalysed by precorrin-4/cobalt-precorrin-4 C11-methyltransferase: cobM.
7) Cobalt-precorrin 5A <=> Cobalt-precorrin 5B. Reaction R07772. No gene is listed for this step.
8) Cobalt-precorrin 5B <=> Cobalt-precorrin 6. Reaction R07773. No gene is listed for this step.
9) Cobalt-precorrin 6 <=> Cobalt-dihydro-precorrin 6. Cobalt-precorrin 6 + NADH + H+ <=> Cobalt-dihydro-precorrin 6 + NAD+ (R05812, EC 1.3.1.106). Catalysed by precorrin-6A/cobalt-precorrin-6A reductase: cobK.
10) Cobalt-dihydro-precorrin 6 <=> Cobalt-precorrin 7. Cobalt-dihydro-precorrin 6 + S-Adenosyl-L-methionine <=> Cobalt-precorrin 7 + S-Adenosyl-L-homocysteine + CO2 (R07774, EC 2.1.1.196). Catalysed by precorrin-6B C5,15-methyltransferase / cobalt-precorrin-6B C5,C15-methyltransferase: cobL.
11) Cobalt-precorrin 7 <=> Cobalt-precorrin 8. Cobalt-precorrin 7 + S-Adenosyl-L-methionine <=> Cobalt-precorrin 8 + S-Adenosyl-L-homocysteine (R07775, EC 2.1.1.289). Catalysed by precorrin-6B C5,15-methyltransferase / cobalt-precorrin-6B C5,C15-methyltransferase: cobL.
12) Cobalt-precorrin 8 <=> Cobyrinate (R05814, EC 5.4.99.60). Catalysed by precorrin-8X/cobalt-precorrin-8 methylmutase: cobH.
13) Cobyrinate <=> Cob(II)yrinate a,c diamide. Cobyrinate + 2 L-Glutamine + 2 ATP + 2 H2O <=> Cob(II)yrinate a,c diamide + 2 L-Glutamate + 2 ADP + 2 Orthophosphate (R05815, EC 6.3.5.11). Catalysed by cobyrinic acid a,c-diamide synthase: cobB_1, cbiA.

KDO2-lipid A biosynthesis, Raetz pathway, LpxL-LpxM type (module M00060, partly present):
1) UDP-N-acetyl-alpha-D-glucosamine <=> UDP-3-O-(3-hydroxytetradecanoyl)-N-acetylglucosamine. (3R)-3-Hydroxytetradecanoyl-[acyl-carrier protein] + UDP-N-acetyl-alpha-D-glucosamine <=> Acyl-carrier protein + UDP-3-O-(3-hydroxytetradecanoyl)-N-acetylglucosamine (R04567, EC 2.3.1.129). Catalysed by UDP-N-acetylglucosamine acyltransferase: lpxA (BLTE_09440).
2) UDP-3-O-(3-hydroxytetradecanoyl)-N-acetylglucosamine <=> UDP-3-O-(3-hydroxytetradecanoyl)-D-glucosamine. UDP-3-O-(3-hydroxytetradecanoyl)-N-acetylglucosamine + H2O <=> UDP-3-O-(3-hydroxytetradecanoyl)-D-glucosamine + Acetate (R04587, EC 3.5.1.108). Catalysed by UDP-3-O-[3-hydroxymyristoyl] N-acetylglucosamine deacetylase: lpxC (BLTE_02900).
3) UDP-3-O-(3-hydroxytetradecanoyl)-D-glucosamine <=> UDP-2,3-bis(3-hydroxytetradecanoyl)glucosamine. UDP-3-O-(3-hydroxytetradecanoyl)-D-glucosamine + (3R)-3-Hydroxytetradecanoyl-[acyl-carrier protein] <=> UDP-2,3-bis(3-hydroxytetradecanoyl)glucosamine + Acyl-carrier protein (R04550, EC 2.3.1.191). Catalysed by UDP-3-O-[3-hydroxymyristoyl] glucosamine N-acyltransferase: lpxD (BLTE_09420).
4) UDP-2,3-bis(3-hydroxytetradecanoyl)glucosamine <=> Lipid X. UDP-2,3-bis(3-hydroxytetradecanoyl)glucosamine + H2O <=> UMP + Lipid X (R04549, EC 3.6.1.54). Catalysed by UDP-2,3-diacylglucosamine hydrolase: BLTE_09450.
5) UDP-2,3-bis(3-hydroxytetradecanoyl)glucosamine + Lipid X <=> Lipid A disaccharide. UDP-2,3-bis(3-hydroxytetradecanoyl)glucosamine + Lipid X <=> UDP + Lipid A disaccharide (R04606, EC 2.4.1.182). Catalysed by lipid-A-disaccharide synthase: lpxB (BLTE_09460).
6) Lipid A disaccharide <=> 2,3,2'3'-Tetrakis(3-hydroxytetradecanoyl)-D-glucosaminyl-1,6-beta-D-glucosamine 1,4'-bisphosphate. ATP + Lipid A disaccharide <=> ADP + 2,3,2'3'-Tetrakis(3-hydroxytetradecanoyl)-D-glucosaminyl-1,6-beta-D-glucosamine 1,4'-bisphosphate (R04657, EC 2.7.1.130). Catalysed by tetraacyldisaccharide 4'-kinase: lpxK (BLTE_23570).
7) 2,3,2'3'-Tetrakis(3-hydroxytetradecanoyl)-D-glucosaminyl-1,6-beta-D-glucosamine 1,4'-bisphosphate <=> 3-Deoxy-D-manno-octulosonyl-lipid IV(A). 2,3,2'3'-Tetrakis(3-hydroxytetradecanoyl)-D-glucosaminyl-1,6-beta-D-glucosamine 1,4'-bisphosphate + CMP-3-deoxy-D-manno-octulosonate <=> 3-Deoxy-D-manno-octulosonyl-lipid IV(A) + CMP (R04658, EC 2.4.99.12). Catalysed by 3-deoxy-D-manno-octulosonic-acid transferase: kdtA (BLTE_23560).
8) 3-Deoxy-D-manno-octulosonyl-lipid IV(A) <=> KDO2-lipid IVA. 3-Deoxy-D-manno-octulosonyl-lipid IV(A) + CMP-3-deoxy-D-manno-octulosonate <=> KDO2-lipid IVA + CMP (R05074, EC 2.4.99.13). Catalysed by 3-deoxy-D-manno-octulosonic-acid transferase: kdtA.
9) KDO2-lipid IVA <=> Lauroyl-KDO2-lipid IV(A). Dodecanoyl-[acyl-carrier protein] + KDO2-lipid IVA <=> Lauroyl-KDO2-lipid IV(A) + Acyl-carrier protein (R05146, EC 2.3.1.241). Catalysed by Kdo2-lipid IVA lauroyltransferase/acyltransferase: msbB (BLTE_19870).
10) Lauroyl-KDO2-lipid IV(A) <=> KDO2-lipid A. Reaction R05075. No gene is listed for this step.

Heme biosynthesis, plants and bacteria, glutamate => heme (module M00121, partly present):
1) L-Glutamate <=> L-Glutamyl-tRNA(Glu). tRNA(Glu) + L-Glutamate + ATP <=> L-Glutamyl-tRNA(Glu) + Diphosphate + AMP (R05578, EC 6.1.1.17). Catalysed by glutamyl-tRNA synthetase: gltX_1 (BLTE_16040).
2) L-Glutamyl-tRNA(Glu) <=> (S)-4-Amino-5-oxopentanoate. Reaction R04109. No gene is listed for this step.
3) (S)-4-Amino-5-oxopentanoate <=> 5-Aminolevulinate. Reaction R02272. No gene is listed for this step.
4) 5-Aminolevulinate <=> Porphobilinogen. 2 5-Aminolevulinate <=> Porphobilinogen + 2 H2O (R00036, EC 4.2.1.24). Catalysed by porphobilinogen synthase: hemB (BLTE_19110).
5) Porphobilinogen <=> Hydroxymethylbilane. 4 Porphobilinogen + H2O <=> Hydroxymethylbilane + 4 Ammonia (R00084, EC 2.5.1.61). Catalysed by hydroxymethylbilane synthase: hemC (BLTE_33820).
6) Hydroxymethylbilane <=> Uroporphyrinogen III. Reaction R03165. No gene is listed for this step.
7) Uroporphyrinogen III <=> Coproporphyrinogen III. Uroporphyrinogen III <=> Coproporphyrinogen III + 4 CO2 (R03197, EC 4.1.1.37). Catalysed by uroporphyrinogen decarboxylase: hemE (BLTE_32510).
8) Coproporphyrinogen III <=> Protoporphyrinogen IX. Coproporphyrinogen III + Oxygen <=> Protoporphyrinogen IX + 2 CO2 + 2 H2O (R03220, EC 1.3.3.3). Catalysed by coproporphyrinogen III oxidase: hemF (BLTE_04250). Alternatively: Coproporphyrinogen III + 2 S-Adenosyl-L-methionine <=> Protoporphyrinogen IX + 2 CO2 + 2 L-Methionine + 2 5'-Deoxyadenosine (R06895, EC 1.3.98.3). Catalysed by oxygen-independent coproporphyrinogen III oxidase: BLTE_28410.
9) Protoporphyrinogen IX <=> Protoporphyrin. Protoporphyrinogen IX + 3 Quinone <=> Protoporphyrin + 3 Hydroquinone (R09489, EC 1.3.5.3). Catalysed by menaquinone-dependent protoporphyrinogen oxidase: hemG (BLTE_12840). Alternatively: Protoporphyrinogen IX + 3 Acceptor <=> Protoporphyrin + 3 Reduced acceptor (R12605, EC 1.3.99.-). Catalysed by protoporphyrinogen IX oxidase: BLTE_32520.
10) Protoporphyrin <=> Heme. Protoporphyrin + Fe2+ <=> Heme + 2 H+ (R00310, EC 4.98.1.1). Catalysed by protoporphyrin/coproporphyrin ferrochelatase: hemH (BLTE_23870).

Cobalamin biosynthesis, cobyrinate a,c-diamide => cobalamin (module M00122, partly present):
1) Cob(II)yrinate a,c diamide <=> Adenosyl cobyrinate a,c diamide. Reaction R12184. No gene is listed for this step.
2) Adenosyl cobyrinate a,c diamide <=> Adenosyl cobyrinate hexaamide. Adenosyl cobyrinate a,c diamide + 4 L-Glutamine + 4 ATP + 4 H2O <=> Adenosyl cobyrinate hexaamide + 4 L-Glutamate + 4 Orthophosphate + 4 ADP (R05225, EC 6.3.5.10). Catalysed by adenosylcobyric acid synthase: cobQ_1 (BLTE_12850), cobQ_2 (BLTE_24580).
3) Adenosyl cobyrinate hexaamide <=> Adenosyl cobinamide. ATP + Adenosyl cobyrinate hexaamide + (R)-1-Aminopropan-2-ol <=> ADP + Orthophosphate + Adenosyl cobinamide (R07302, EC 6.3.1.10). Catalysed by cobalamin biosynthesis protein CobC: BLTE_12820; adenosylcobinamide-phosphate synthase: cobD (BLTE_12830).
4) Adenosyl cobinamide <=> Adenosyl cobinamide phosphate. Adenosyl cobinamide + ATP <=> Adenosyl cobinamide phosphate + ADP (R05221, EC 2.7.1.156). Catalysed by adenosylcobinamide kinase / adenosylcobinamide-phosphate guanylyltransferase: cobU (BLTE_24550). Alternatively: Adenosyl cobinamide + GTP <=> Adenosyl cobinamide phosphate + GDP (R06558, EC 2.7.1.156). Catalysed by adenosylcobinamide kinase / adenosylcobinamide-phosphate guanylyltransferase: cobU.
Alternative to steps 3-4: Adenosyl cobyrinate hexaamide <=> Adenosyl cobinamide phosphate. Adenosyl cobyrinate hexaamide + D-1-Aminopropan-2-ol O-phosphate + ATP <=> Adenosyl cobinamide phosphate + ADP + Orthophosphate (R06529, EC 6.3.1.10). Catalysed by cobalamin biosynthesis protein CobC: BLTE_12820; adenosylcobinamide-phosphate synthase: cobD.
5) Adenosyl cobinamide phosphate <=> Adenosine-GDP-cobinamide. Adenosyl cobinamide phosphate + GTP <=> Adenosine-GDP-cobinamide + Diphosphate (R05222, EC 2.7.7.62). Catalysed by adenosylcobinamide kinase / adenosylcobinamide-phosphate guanylyltransferase: cobU.
6) New starting compound: Dimethylbenzimidazole <=> N1-(5-Phospho-alpha-D-ribosyl)-5,6-dimethylbenzimidazole. Nicotinate D-ribonucleotide + Dimethylbenzimidazole <=> Nicotinate + N1-(5-Phospho-alpha-D-ribosyl)-5,6-dimethylbenzimidazole + H+ (R04148, EC 2.4.2.21). Catalysed by nicotinate-nucleotide--dimethylbenzimidazole phosphoribosyltransferase: cobT_1 (BLTE_21860).
7) N1-(5-Phospho-alpha-D-ribosyl)-5,6-dimethylbenzimidazole <=> alpha-Ribazole. N1-(5-Phospho-alpha-D-ribosyl)-5,6-dimethylbenzimidazole + H2O <=> alpha-Ribazole + Orthophosphate (R04594, EC 3.1.3.73). Catalysed by alpha-ribazole phosphatase: gpmB (BLTE_24570).
